Cardiolipin Biosynthesis CL(10:0/15:0/15:0/i-22:0) (SMP0177826, PW179518)

Organism: Homo sapiens
Category: Metabolic

Description
Cardiolipin (CL) is an important component of the inner mitochondrial membrane where it constitutes about 20% of the total lipid composition. It is essential for the optimal function of numerous enzymes that are involved in mitochondrial energy metabolism (Wikipedia). Cardiolipin biosynthesis occurs mainly in the mitochondria, but there also exists an alternative synthesis route for CDP-diacylglycerol that takes place in the endoplasmic reticulum. This second route may supplement this pathway. All membrane-localized enzymes are coloured dark green in the image. First, dihydroxyacetone phosphate (or glycerone phosphate) from glycolysis is used by the cytosolic enzyme glycerol-3-phosphate dehydrogenase [NAD(+)] to synthesize sn-glycerol 3-phosphate. Second, the mitochondrial outer membrane enzyme glycerol-3-phosphate acyltransferase esterifies an acyl-group to the sn-1 position of sn-glycerol 3-phosphate to form 1-acyl-sn-glycerol 3-phosphate (lysophosphatidic acid or LPA). Third, the enzyme 1-acyl-sn-glycerol-3-phosphate acyltransferase converts LPA into phosphatidic acid (PA or 1,2-diacyl-sn-glycerol 3-phosphate) by esterifying an acyl-group to the sn-2 position of the glycerol backbone. PA is then transferred to the inner mitochondrial membrane to continue cardiolipin synthesis. Fourth, magnesium-dependent phosphatidate cytidylyltransferase catalyzes the conversion of PA into CDP-diacylglycerol. Fifth, CDP-diacylglycerol--glycerol-3-phosphate 3-phosphatidyltransferase synthesizes phosphatidylglycerophosphate (PGP). Sixth, phosphatidylglycerophosphatase and protein-tyrosine phosphatase dephosphorylates PGP to form phosphatidylglycerol (PG). Last, cardiolipin synthase catalyzes the synthesis of cardiolipin by transferring a phosphatidyl group from a second CDP-diacylglycerol to PG. It requires a divalent metal cation cofactor.

Proteins
Glycerol-3-phosphate dehydrogenase [NAD(+)], cytoplasmic (GPD1, P21695); 1-Acyl-sn-glycerol-3-phosphate acyltransferase epsilon (AGPAT5, Q9NUQ2); Phosphatidate cytidylyltransferase 2 (CDS2, O95674); CDP-diacylglycerol--glycerol-3-phosphate 3-phosphatidyltransferase, mitochondrial (PGS1, Q32NB8); Phosphatidylglycerophosphatase and protein-tyrosine phosphatase 1 (PTPMT1, Q8WUK0); Cardiolipin synthase (CRLS1, Q9UJA2); Glycerol-3-phosphate acyltransferase

Genes in the diagram
GPAM

Metabolites
CDP-DG(10:0/15:0); Coenzyme A; Cytidine monophosphate; Cytidine triphosphate; Decanoyl-CoA; Dihydroxyacetone phosphate; Glycerol 3-phosphate; Hydrogen Ion; LysoPA(10:0/0:0); NAD; NADH; PA(10:0/15:0); Pentadecanoyl-CoA; PG(16:0/16:0); PGP(10:0/15:0); Phosphate; Pyrophosphate; Water

Reactions among these elements
1. Dihydroxyacetone phosphate + NADH => Glycerol 3-phosphate + NAD; catalysed by Glycerol-3-phosphate dehydrogenase [NAD(+)], cytoplasmic (GPD1)
2. Decanoyl-CoA + Glycerol 3-phosphate => Coenzyme A + LysoPA(10:0/0:0); catalysed by Glycerol-3-phosphate acyltransferase (GPAM), glycerol-3-phosphate acyltransferase
3. LysoPA(10:0/0:0) + Pentadecanoyl-CoA => Coenzyme A + PA(10:0/15:0); catalysed by 1-Acyl-sn-glycerol-3-phosphate acyltransferase epsilon

References
PMID 16678169, PMID 21173190, PMID 22409430, PMID 18238778, PMID 24549054, PMID 7772607, PMID 14702039, PMID 17974005